A KEGG organism pathway
Organism: Enterobacter hormaechei NCTC 9394 (Prokaryotes > Bacteria > Enterobacteria > Enterobacter)
Derived from the reference map by orthology, which does not show that the pathway is active here.

Reaction sequence 1 (genes listed for only part of it):
(1) Palmitoyl-CoA => trans-Hexadec-2-enoyl-CoA. Palmitoyl-CoA + FAD <=> trans-Hexadec-2-enoyl-CoA + FADH2 (R01279, EC 1.3.99.-). Catalysed by acyl-CoA dehydrogenase: ENC_24700.
(2) trans-Hexadec-2-enoyl-CoA <=> (S)-3-Hydroxyhexadecanoyl-CoA. (S)-3-Hydroxyhexadecanoyl-CoA <=> trans-Hexadec-2-enoyl-CoA + H2O (R04738, EC 4.2.1.17). Catalysed by enoyl-CoA hydratase: ENC_11660; 3-hydroxyacyl-CoA dehydrogenase / enoyl-CoA hydratase / 3-hydroxybutyryl-CoA epimerase: ENC_38740; 3-hydroxyacyl-CoA dehydrogenase / enoyl-CoA hydratase / 3-hydroxybutyryl-CoA epimerase / enoyl-CoA isomerase: ENC_47270.
(3) (S)-3-Hydroxyhexadecanoyl-CoA <=> 3-Oxopalmitoyl-CoA. (S)-3-Hydroxyhexadecanoyl-CoA + NAD+ <=> 3-Oxopalmitoyl-CoA + NADH + H+ (R04737, EC 1.1.1.35). Catalysed by 3-hydroxyacyl-CoA dehydrogenase / enoyl-CoA hydratase / 3-hydroxybutyryl-CoA epimerase: ENC_38740; 3-hydroxyacyl-CoA dehydrogenase / enoyl-CoA hydratase / 3-hydroxybutyryl-CoA epimerase / enoyl-CoA isomerase: ENC_47270.
(4) 3-Oxopalmitoyl-CoA <=> Tetradecanoyl-CoA + Acetyl-CoA. Tetradecanoyl-CoA + Acetyl-CoA <=> CoA + 3-Oxopalmitoyl-CoA (R03991, EC 2.3.1.16). Catalysed by acetyl-CoA acyltransferase: ENC_38730, ENC_47280.
(5) Tetradecanoyl-CoA => trans-Tetradec-2-enoyl-CoA. Tetradecanoyl-CoA + FAD <=> trans-Tetradec-2-enoyl-CoA + FADH2 (R03990, EC 1.3.99.-). Catalysed by acyl-CoA dehydrogenase: ENC_24700.
(6) trans-Tetradec-2-enoyl-CoA <=> (S)-3-Hydroxytetradecanoyl-CoA. (S)-3-Hydroxytetradecanoyl-CoA <=> trans-Tetradec-2-enoyl-CoA + H2O (R04740, EC 4.2.1.17). Catalysed by enoyl-CoA hydratase: ENC_11660; 3-hydroxyacyl-CoA dehydrogenase / enoyl-CoA hydratase / 3-hydroxybutyryl-CoA epimerase: ENC_38740; 3-hydroxyacyl-CoA dehydrogenase / enoyl-CoA hydratase / 3-hydroxybutyryl-CoA epimerase / enoyl-CoA isomerase: ENC_47270.
(7) (S)-3-Hydroxytetradecanoyl-CoA <=> 3-Oxotetradecanoyl-CoA. (S)-3-Hydroxytetradecanoyl-CoA + NAD+ <=> 3-Oxotetradecanoyl-CoA + NADH (R04739, EC 1.1.1.35). Catalysed by 3-hydroxyacyl-CoA dehydrogenase / enoyl-CoA hydratase / 3-hydroxybutyryl-CoA epimerase: ENC_38740; 3-hydroxyacyl-CoA dehydrogenase / enoyl-CoA hydratase / 3-hydroxybutyryl-CoA epimerase / enoyl-CoA isomerase: ENC_47270.
(8) 3-Oxotetradecanoyl-CoA <=> Lauroyl-CoA + Acetyl-CoA. Lauroyl-CoA + Acetyl-CoA <=> CoA + 3-Oxotetradecanoyl-CoA (R03858, EC 2.3.1.16). Catalysed by acetyl-CoA acyltransferase: ENC_38730, ENC_47280.
(9) Lauroyl-CoA => 2-trans-Dodecenoyl-CoA. Lauroyl-CoA + FAD <=> 2-trans-Dodecenoyl-CoA + FADH2 (R03857, EC 1.3.99.-). Catalysed by acyl-CoA dehydrogenase: ENC_24700.
(10) 2-trans-Dodecenoyl-CoA <=> (S)-3-Hydroxydodecanoyl-CoA. (S)-3-Hydroxydodecanoyl-CoA <=> 2-trans-Dodecenoyl-CoA + H2O (R04170, EC 4.2.1.17). Catalysed by enoyl-CoA hydratase: ENC_11660; 3-hydroxyacyl-CoA dehydrogenase / enoyl-CoA hydratase / 3-hydroxybutyryl-CoA epimerase: ENC_38740; 3-hydroxyacyl-CoA dehydrogenase / enoyl-CoA hydratase / 3-hydroxybutyryl-CoA epimerase / enoyl-CoA isomerase: ENC_47270.
(11) (S)-3-Hydroxydodecanoyl-CoA <=> 3-Oxododecanoyl-CoA. (S)-3-Hydroxydodecanoyl-CoA + NAD+ <=> 3-Oxododecanoyl-CoA + NADH + H+ (R04741, EC 1.1.1.35). Catalysed by 3-hydroxyacyl-CoA dehydrogenase / enoyl-CoA hydratase / 3-hydroxybutyryl-CoA epimerase: ENC_38740; 3-hydroxyacyl-CoA dehydrogenase / enoyl-CoA hydratase / 3-hydroxybutyryl-CoA epimerase / enoyl-CoA isomerase: ENC_47270.
(12) 3-Oxododecanoyl-CoA <=> Decanoyl-CoA + Acetyl-CoA. Decanoyl-CoA + Acetyl-CoA <=> CoA + 3-Oxododecanoyl-CoA (R04742, EC 2.3.1.16). Catalysed by acetyl-CoA acyltransferase: ENC_38730, ENC_47280.
(13) Decanoyl-CoA => trans-Dec-2-enoyl-CoA. Decanoyl-CoA + FAD <=> trans-Dec-2-enoyl-CoA + FADH2 (R04754, EC 1.3.99.-). Catalysed by acyl-CoA dehydrogenase: ENC_24700.
(14) trans-Dec-2-enoyl-CoA <=> (S)-Hydroxydecanoyl-CoA. (S)-Hydroxydecanoyl-CoA <=> trans-Dec-2-enoyl-CoA + H2O (R04744, EC 4.2.1.17). Catalysed by enoyl-CoA hydratase: ENC_11660; 3-hydroxyacyl-CoA dehydrogenase / enoyl-CoA hydratase / 3-hydroxybutyryl-CoA epimerase: ENC_38740; 3-hydroxyacyl-CoA dehydrogenase / enoyl-CoA hydratase / 3-hydroxybutyryl-CoA epimerase / enoyl-CoA isomerase: ENC_47270.
(15) (S)-Hydroxydecanoyl-CoA <=> 3-Oxodecanoyl-CoA. Reaction R04743. No gene is listed for this step.
(16) 3-Oxodecanoyl-CoA <=> Octanoyl-CoA + Acetyl-CoA. Octanoyl-CoA + Acetyl-CoA <=> CoA + 3-Oxodecanoyl-CoA (R03778, EC 2.3.1.16). Catalysed by acetyl-CoA acyltransferase: ENC_38730, ENC_47280.
(17) Octanoyl-CoA => trans-Oct-2-enoyl-CoA. Octanoyl-CoA + FAD <=> trans-Oct-2-enoyl-CoA + FADH2 (R03777, EC 1.3.99.-). Catalysed by acyl-CoA dehydrogenase: ENC_24700.
(18) trans-Oct-2-enoyl-CoA <=> (S)-3-Hydroxyoctanoyl-CoA. (S)-3-Hydroxyoctanoyl-CoA <=> trans-Oct-2-enoyl-CoA + H2O (R04746, EC 4.2.1.17). Catalysed by enoyl-CoA hydratase: ENC_11660; 3-hydroxyacyl-CoA dehydrogenase / enoyl-CoA hydratase / 3-hydroxybutyryl-CoA epimerase: ENC_38740; 3-hydroxyacyl-CoA dehydrogenase / enoyl-CoA hydratase / 3-hydroxybutyryl-CoA epimerase / enoyl-CoA isomerase: ENC_47270.
(19) (S)-3-Hydroxyoctanoyl-CoA <=> 3-Oxooctanoyl-CoA. (S)-3-Hydroxyoctanoyl-CoA + NAD+ <=> 3-Oxooctanoyl-CoA + NADH + H+ (R04745, EC 1.1.1.35). Catalysed by 3-hydroxyacyl-CoA dehydrogenase / enoyl-CoA hydratase / 3-hydroxybutyryl-CoA epimerase: ENC_38740; 3-hydroxyacyl-CoA dehydrogenase / enoyl-CoA hydratase / 3-hydroxybutyryl-CoA epimerase / enoyl-CoA isomerase: ENC_47270.
(20) 3-Oxooctanoyl-CoA <=> Hexanoyl-CoA + Acetyl-CoA. Hexanoyl-CoA + Acetyl-CoA <=> CoA + 3-Oxooctanoyl-CoA (R04747, EC 2.3.1.16). Catalysed by acetyl-CoA acyltransferase: ENC_38730, ENC_47280.
(21) Hexanoyl-CoA => trans-Hex-2-enoyl-CoA. Hexanoyl-CoA + FAD <=> trans-Hex-2-enoyl-CoA + FADH2 (R04751, EC 1.3.99.-). Catalysed by acyl-CoA dehydrogenase: ENC_24700.
(22) trans-Hex-2-enoyl-CoA <=> (S)-Hydroxyhexanoyl-CoA. (S)-Hydroxyhexanoyl-CoA <=> trans-Hex-2-enoyl-CoA + H2O (R04749, EC 4.2.1.17). Catalysed by enoyl-CoA hydratase: ENC_11660; 3-hydroxyacyl-CoA dehydrogenase / enoyl-CoA hydratase / 3-hydroxybutyryl-CoA epimerase: ENC_38740; 3-hydroxyacyl-CoA dehydrogenase / enoyl-CoA hydratase / 3-hydroxybutyryl-CoA epimerase / enoyl-CoA isomerase: ENC_47270.
(23) (S)-Hydroxyhexanoyl-CoA <=> 3-Oxohexanoyl-CoA. (S)-Hydroxyhexanoyl-CoA + NAD+ <=> 3-Oxohexanoyl-CoA + NADH + H+ (R04748, EC 1.1.1.35). Catalysed by 3-hydroxyacyl-CoA dehydrogenase / enoyl-CoA hydratase / 3-hydroxybutyryl-CoA epimerase: ENC_38740; 3-hydroxyacyl-CoA dehydrogenase / enoyl-CoA hydratase / 3-hydroxybutyryl-CoA epimerase / enoyl-CoA isomerase: ENC_47270.
(24) 3-Oxohexanoyl-CoA <=> Butanoyl-CoA + Acetyl-CoA. Acetyl-CoA + Butanoyl-CoA <=> CoA + 3-Oxohexanoyl-CoA (R01177, EC 2.3.1.16, 2.3.1.9). Catalysed by acetyl-CoA C-acetyltransferase: ENC_30930; acetyl-CoA acyltransferase: ENC_38730, ENC_47280.
(25) Butanoyl-CoA => Crotonoyl-CoA. Butanoyl-CoA + FAD <=> FADH2 + Crotonoyl-CoA (R01175, EC 1.3.99.-). Catalysed by acyl-CoA dehydrogenase: ENC_24700.
(26) Crotonoyl-CoA <=> (S)-3-Hydroxybutanoyl-CoA. (S)-3-Hydroxybutanoyl-CoA <=> Crotonoyl-CoA + H2O (R03026, EC 4.2.1.17). Catalysed by enoyl-CoA hydratase: ENC_11660; 3-hydroxyacyl-CoA dehydrogenase / enoyl-CoA hydratase / 3-hydroxybutyryl-CoA epimerase: ENC_38740; 3-hydroxyacyl-CoA dehydrogenase / enoyl-CoA hydratase / 3-hydroxybutyryl-CoA epimerase / enoyl-CoA isomerase: ENC_47270.
(27) (S)-3-Hydroxybutanoyl-CoA <=> Acetoacetyl-CoA. (S)-3-Hydroxybutanoyl-CoA + NAD+ <=> Acetoacetyl-CoA + NADH + H+ (R01975, EC 1.1.1.35). Catalysed by 3-hydroxyacyl-CoA dehydrogenase / enoyl-CoA hydratase / 3-hydroxybutyryl-CoA epimerase: ENC_38740; 3-hydroxyacyl-CoA dehydrogenase / enoyl-CoA hydratase / 3-hydroxybutyryl-CoA epimerase / enoyl-CoA isomerase: ENC_47270.
(28) Acetoacetyl-CoA <=> Acetyl-CoA. 2 Acetyl-CoA <=> CoA + Acetoacetyl-CoA (R00238, EC 2.3.1.16, 2.3.1.9). Catalysed by acetyl-CoA C-acetyltransferase: ENC_30930; acetyl-CoA acyltransferase: ENC_38730, ENC_47280.

Further reactions:
- (S)-3-Hydroxybutanoyl-CoA <=> (R)-3-Hydroxybutanoyl-CoA (R03276, EC 5.1.2.3). Catalysed by 3-hydroxyacyl-CoA dehydrogenase / enoyl-CoA hydratase / 3-hydroxybutyryl-CoA epimerase: ENC_38740; 3-hydroxyacyl-CoA dehydrogenase / enoyl-CoA hydratase / 3-hydroxybutyryl-CoA epimerase / enoyl-CoA isomerase: ENC_47270.
- Acyl-carrier protein + Long-chain fatty acid <=> Long-chain acyl-[acyl-carrier protein]. ATP + Long-chain fatty acid + Acyl-carrier protein <=> AMP + Diphosphate + Long-chain acyl-[acyl-carrier protein] (R01406, EC 6.2.1.20). Catalysed by acyl-[acyl-carrier-protein]-phospholipid O-acyltransferase / long-chain-fatty-acid--[acyl-carrier-protein] ligase: ENC_30710.
- cis,cis-3,6-Dodecadienoyl-CoA <=> trans,cis-Lauro-2,6-dienoyl-CoA (R04756, EC 5.3.3.8). Catalysed by 3-hydroxyacyl-CoA dehydrogenase / enoyl-CoA hydratase / 3-hydroxybutyryl-CoA epimerase / enoyl-CoA isomerase: ENC_47270.
- Primary alcohol <=> Aldehyde. Primary alcohol + NAD+ <=> Aldehyde + NADH + H+ (R00623, EC 1.1.1.1). Catalysed by S-(hydroxymethyl)glutathione dehydrogenase / alcohol dehydrogenase: ENC_11200; acetaldehyde dehydrogenase / alcohol dehydrogenase: ENC_07970; alcohol dehydrogenase: ENC_00580.
- Oxidized rubredoxin => Reduced rubredoxin. 2 Reduced rubredoxin + NAD+ + H+ <=> 2 Oxidized rubredoxin + NADH (R02000, EC 1.18.1.3). Catalysed by 3-phenylpropionate/trans-cinnamate dioxygenase ferredoxin reductase component: ENC_31820.

The pathway described above: Fatty acid degradation - Enterobacter hormaechei NCTC 9394
KEGG pathway eclo00071
Class: Metabolism > Lipid metabolism

Modules complete in this genome:
- beta-Oxidation (M00087)
